Path2Models BMID000000140953: Geraniol degradation
Organism: Ralstonia solanacearum CFBP2957
5 reactions and 5 genes.
The model assigns no subsystems; reactions are grouped by the KEGG pathway of their KEGG reaction, so a group may be only a fragment of its pathway. Arrows are two-way because the pipeline did not curate directions.

1. 3-methylcrotonyl-CoA:acetyl-CoA C-acyltransferase, EC 2.3.1.16
   CoA + 5-methyl-3-oxo-4-hexenoyl-CoA <=> acetyl-CoA(4-) + 3-methylbut-2-enoyl-CoA  (intracellular)
   Genes: RCFBP_21009

2. 7-methyl-3-oxo-6-octenoyl-CoA:acetyl-CoA C-acyltransferase, EC 2.3.1.-, 2.3.1.16
   CoA + 7-methyl-3-oxooct-6-enoyl-CoA OK <=> acetyl-CoA(4-) + 5-methylhex-4-enoyl-CoA  (intracellular)
   Genes: RCFBP_21009

3. R08092, EC 1.3.99.-
   FADH2 + (2E)-5-methylhexa-2,4-dienoyl-CoA <=> 5-methylhex-4-enoyl-CoA + FAD  (intracellular)
   Genes: RCFBP_21219

4. 3-hydroxy-5-methylhex-4-enoyl-CoA hydro-lyase, EC 4.2.1.-, 4.2.1.17
   H2O + (2E)-5-methylhexa-2,4-dienoyl-CoA <=> 3-hydroxy-5-methylhex-4-enoyl-CoA  (intracellular)
   Genes: RCFBP_10586 or RCFBP_21187

5. 3-hydroxy-3-(4-methylpent-3-en-1-yl)glutaryl-CoA acetate-lyase (7-methyl-3-oxooct-6-enoyl-CoA-forming), EC 4.1.3.26, 4.1.3.4
   4 H(+) + acetate + 7-methyl-3-oxooct-6-enoyl-CoA OK <=> 4 H(+) + 3-hydroxy-3-(4-methylpent-3-en-1-yl)glutaryl-CoA(5-)  (intracellular)
   Genes: RCFBP_21232

Genes: RCFBP_21009, RCFBP_21219, RCFBP_10586, RCFBP_21187, RCFBP_21232